One subsystem of AGORA2 Alcaligenes faecalis subsp faecalis NCIB 8687, a genome-scale metabolic model of Alcaligenes faecalis subsp faecalis NCIB 8687, version 2.01: 11 reactions and 10 genes.

1. 5-dehydro-D-gluconate reductase, EC 1.1.1.69
   5-Dehydro-D-gluconate + H+ + NADPH ⇌ D-gluconate + NADP+  (cytosol)
   Genes: g.24921.CDS.187
   MetaNetX MNXR7181

2. Deoxyribokinase, EC 2.7.1.15
   ATP + 2-deoxy-D-ribose → 2-deoxy-D-ribose 5-phosphate(2-) + ADP + H+  (cytosol)
   Genes: g.24921.CDS.303
   Rhea 30874; KEGG R02750; MetaNetX MNXR97781

3. Sedoheptulose 1,7-bisphosphate D-glyceraldehyde-3-phosphate-lyase, EC 4.1.2.13
   Sedoheptulose 1,7-bisphosphate ⇌ Dihydroxyacetone phosphate + D-Erythrose 4-phosphate  (cytosol)
   Genes: g.24921.CDS.2452
   MetaNetX MNXR2186

4. Transaldolase, EC 2.2.1.2
   Glyceraldehyde 3-phosphate + Sedoheptulose 7-phosphate ⇌ D-Erythrose 4-phosphate + D-Fructose 6-phosphate  (cytosol)
   Genes: 1156918.4.2270_41.peg
   KEGG R01827; MetaNetX MNXR104715

5. Transketolase, EC 2.2.1.1
   D-Erythrose 4-phosphate + D-xylulose 5-phosphate(2-) ⇌ D-Fructose 6-phosphate + Glyceraldehyde 3-phosphate  (cytosol)
   Genes: 1156918.4.2419_42.peg
   KEGG R01830; MetaNetX MNXR104869

6. Transketolase, EC 2.2.1.1
   alpha-D-Ribose 5-phosphate + D-xylulose 5-phosphate(2-) ⇌ Glyceraldehyde 3-phosphate + Sedoheptulose 7-phosphate  (cytosol)
   Genes: 1156918.4.2419_42.peg
   MetaNetX MNXR104868

7. phosphogluconate dehydrogenase, NAD-dependent
   6-Phospho-D-gluconate + NAD+ → CO2 + NADH + D-ribulose 5-phosphate(2-)  (cytosol)
   Genes: 1156918.4.2351_19.peg
   MetaNetX MNXR22552

8. Ribulose 5-Phosphate 3-Epimerase, EC 5.1.3.1
   D-ribulose 5-phosphate(2-) ⇌ D-xylulose 5-phosphate(2-)  (cytosol)
   Genes: ((g.24921.CDS.2933)) or ((g.24921.CDS.3040))
   KEGG R01529; MetaNetX MNXR104083

9. Ribose-5-Phosphate Isomerase, EC 5.3.1.6
   alpha-D-Ribose 5-phosphate ⇌ D-ribulose 5-phosphate(2-)  (cytosol)
   Genes: 1156918.4.1762_39.peg
   MetaNetX MNXR104084

10. Ribokinase, EC 2.7.1.15
   ATP + D-ribose → ADP + H+ + alpha-D-Ribose 5-phosphate  (cytosol)
   Genes: g.24921.CDS.303
   MetaNetX MNXR103431

11. Phosphoribosylpyrophosphate Synthetase, EC 2.7.6.1
   ATP + alpha-D-Ribose 5-phosphate ⇌ AMP + H+ + 5-Phospho-alpha-D-ribose 1-diphosphate  (cytosol)
   Genes: g.24921.CDS.1966
   MetaNetX MNXR103215

Subsystem: Pentose phosphate pathway